One subsystem of Stanieria-Cyanosphaera (paromita98/RECONSTRUCTION-OF-GENOME-SCALE-METABOLIC-MODEL), a genome-scale metabolic model of Stanieria cyanosphaera: 33 reactions.

1. Butanoate:CoA ligase (AMP-forming), EC 6.2.1.3
   ATP + CoA + Butyrate -> PPi + H+ + AMP + Butyryl-CoA  (cytosol)
   KEGG R01176; MetaNetX MNXR106852

2. Palmitate:CoA ligase (AMP-forming), EC 6.2.1.3
   ATP + CoA + Palmitate -> PPi + H+ + AMP + Palmitoyl-CoA  (cytosol)
   KEGG R01280; MetaNetX MNXR99153

3. FACOAL140(ISO), EC 6.2.1.3
   ATP + CoA + fa1 -> PPi + AMP + fa1coa  (cytosol)

4. FACOAL150(anteiso), EC 6.2.1.3
   ATP + CoA + fa4 -> PPi + AMP + fa4coa  (cytosol)

5. FACOAL150(ISO), EC 6.2.1.3
   ATP + CoA + fa3 -> PPi + AMP + fa3coa  (cytosol)

6. FACOAL160(ISO), EC 6.2.1.3
   ATP + CoA + fa6 -> PPi + AMP + fa6coa  (cytosol)

7. FACOAL170(anteiso), EC 6.2.1.3
   ATP + CoA + fa12 -> PPi + AMP + fa12coa  (cytosol)

8. FACOAL170(ISO), EC 6.2.1.3
   ATP + CoA + fa11 -> PPi + AMP + fa11coa  (cytosol)

9. acyl-coenzyme A ligase, EC 6.2.1.3
   ATP + CoA + Myristic acid -> PPi + H+ + AMP + Myristoyl-CoA  (cytosol)

10. fatty-acid-CoA ligase (decanoate transport via vectoral Co-A coupling), EC 6.2.1.3
   ATP [cytosol] + CoA [cytosol] + H+ [extracellular space] + Decanoate [extracellular space] -> PPi [cytosol] + 2 H+ [cytosol] + AMP [cytosol] + Decanoyl-CoA [cytosol]

11. fatty-acid-CoA ligase (dodecanoate transport via vectoral Co-A coupling), EC 6.2.1.3
   ATP [cytosol] + CoA [cytosol] + H+ [extracellular space] + ddca [extracellular space] -> PPi [cytosol] + 2 H+ [cytosol] + AMP [cytosol] + Lauroyl-CoA [cytosol]

12. fatty-acid-CoA ligase (tetradecanoate transport via vectoral Co-A coupling), EC 6.2.1.3
   ATP [cytosol] + CoA [cytosol] + H+ [extracellular space] + Myristic acid [extracellular space] -> PPi [cytosol] + 2 H+ [cytosol] + AMP [cytosol] + Myristoyl-CoA [cytosol]

13. fatty-acid-CoA ligase (tetradecenoate transport via vectoral Co-A coupling), EC 6.2.1.3
   ATP [cytosol] + CoA [cytosol] + H+ [extracellular space] + tetradecenoate [extracellular space] -> PPi [cytosol] + H+ [cytosol] + AMP [cytosol] + Tetradecenoyl-CoA [cytosol]

14. fatty-acid-CoA ligase (hexadecanoate transport via vectoral Co-A coupling), EC 6.2.1.3
   ATP [cytosol] + CoA [cytosol] + H+ [extracellular space] + Palmitate [extracellular space] -> PPi [cytosol] + 2 H+ [cytosol] + AMP [cytosol] + Palmitoyl-CoA [cytosol]

15. fatty-acid-CoA ligase (hexadecenoate transport via vectoral Co-A coupling), EC 6.2.1.3
   ATP [cytosol] + CoA [cytosol] + H+ [extracellular space] + hexadecenoate [extracellular space] -> PPi [cytosol] + H+ [cytosol] + AMP [cytosol] + Hexadecenoyl-CoA [cytosol]

16. fatty-acid-CoA ligase (octadecanoate transport via vectoral Co-A coupling), EC 6.2.1.3
   ATP [cytosol] + CoA [cytosol] + H+ [extracellular space] + ocdca [extracellular space] -> PPi [cytosol] + 2 H+ [cytosol] + AMP [cytosol] + strcoa [cytosol]

17. fatty-acid-CoA ligase (octadecenoate transport via vectoral Co-A coupling), EC 6.2.1.3
   ATP [cytosol] + CoA [cytosol] + H+ [extracellular space] + octadecenoate [extracellular space] -> PPi [cytosol] + H+ [cytosol] + AMP [cytosol] + Octadecenoyl-CoA [cytosol]

18. fatty-acid-CoA ligase (hexanoate transport via vectoral Co-A coupling), EC 6.2.1.3
   ATP [cytosol] + CoA [cytosol] + H+ [extracellular space] + Hexanoate [extracellular space] -> PPi [cytosol] + 2 H+ [cytosol] + AMP [cytosol] + Hexanoyl-CoA [cytosol]

19. fatty-acid-CoA ligase (octanoate transport via vectoral Co-A coupling), EC 6.2.1.3
   ATP [cytosol] + CoA [cytosol] + H+ [extracellular space] + octanoate [extracellular space] -> PPi [cytosol] + 2 H+ [cytosol] + AMP [cytosol] + Octanoyl-CoA [cytosol]

20. octanoyl-CoA ligase, EC 6.2.1.3
   ATP + CoA + octanoate -> PPi + H+ + AMP + Octanoyl-CoA  (cytosol)
   MetaNetX MNXR99205

21. fatty-acid--CoA ligase (octadecynoate), EC 6.2.1.3
   ATP + CoA + octadecynoate -> PPi + AMP + Octadecynoyl-CoA  (cytosol)

22. acyl-coenzyme A ligase, EC 6.2.1.3
   ATP + CoA + ocdca -> PPi + H+ + AMP + strcoa  (cytosol)
   MetaNetX MNXR99164

23. acyl-coenzyme A ligase, EC 6.2.1.3
   ATP + CoA + ddca -> PPi + H+ + AMP + Lauroyl-CoA  (cytosol)
   MetaNetX MNXR120051

24. fatty-acid--CoA ligase (decanoate), peroxisomal, EC 6.2.1.3
   ATP + CoA + Decanoate -> PPi + H+ + AMP + Decanoyl-CoA  (cytosol)
   MetaNetX MNXR118203

25. fatty-acid--CoA ligase (Iso-C16:1), EC 6.2.1.3
   ATP + CoA + Fatty acid (Iso-C16:1) <-> PPi + H+ + AMP + Iso-C16:1 CoA  (cytosol)

26. fatty-acid--CoA ligase (anteiso-C17:1), EC 6.2.1.3
   ATP + CoA + Fatty acid (Anteiso-C17:1) <-> PPi + H+ + AMP + Anteiso-C17:1 CoA  (cytosol)

27. fatty-acid--CoA ligase (Iso-C17:1), EC 6.2.1.3
   ATP + CoA + Fatty acid (Iso-C17:1) <-> PPi + H+ + AMP + Iso-C17:1 CoA  (cytosol)

28. fatty-acid--CoA ligase (Iso-C14:0), EC 6.2.1.3
   ATP + CoA + fa1 -> PPi + AMP + Iso-C14:0 CoA  (cytosol)

29. fatty-acid--CoA ligase (anteiso-C15:0), EC 6.2.1.3
   ATP + CoA + fa4 -> PPi + AMP + Anteiso-C15:0 CoA  (cytosol)

30. fatty-acid--CoA ligase (Iso-C15:0), EC 6.2.1.3
   ATP + CoA + fa3 -> PPi + AMP + Iso-C15:0 CoA  (cytosol)

31. fatty-acid--CoA ligase (Iso-C16:0), EC 6.2.1.3
   ATP + CoA + fa6 -> PPi + AMP + Iso-C16:0 CoA  (cytosol)

32. fatty-acid--CoA ligase (Iso-C17:0), EC 6.2.1.3
   ATP + CoA + fa11 -> PPi + AMP + Iso-C17:0 CoA  (cytosol)

33. acyl coa transferase (c18:1(c9)), EC 6.2.1.3
   ATP + CoA + Oleate -> PPi + H+ + AMP + cis-octadec-9-enoyl-coa  (cytosol)
   MetaNetX MNXR122919

Subsystem: wax esters biosynthesis II